Exchange in Lactiplantibacillus plantarum WCFS1 (part 1 of 2)
Subsystem of MD1 (SystemsBioinformatics/pub-data), a genome-scale metabolic model of Lactiplantibacillus plantarum WCFS1. It holds 284 reactions and 266 genes.

- Diphosphate [extracellular space] + H2O [cytosol] + ATP [cytosol] -> Diphosphate [cytosol] + Phosphate [cytosol] + ADP [cytosol] + H+ [cytosol]. Diphosphate transport in via ABC system, encoded by lp_0748 and lp_0733 and lp_0749 and lp_0747 and lp_0750.
- Ammonium + UTP + ATP -> Phosphate + CTP + ADP + 2 H+ in the cytosol. CTP synthase  NH3 (EC 6.3.4.2), encoded by lp_0481.
- 0.01 Phosphatidic acid Lactis specific + CTP + H+ <-> Diphosphate + 0.01 CDPdiacylglycerol lactis specific in the cytosol. CDP Diacylglycerol synthetase Lactis specific, encoded by lp_2050.
- Glycerol 3-phosphate + 0.01 CDPdiacylglycerol lactis specific <-> H+ + 0.01 Phosphatidylglycerophosphate lactis specific + CMP in the cytosol. Phosphatidylglycerol synthase lactis specific, encoded by lp_2303.
- Glycerol 3-phosphate + CTP + H+ -> Diphosphate + CDPglycerol in the cytosol. Glycerol-3-phosphate cytidylyltransferase (EC 2.7.7.39), encoded by lp_1248.
- Undecaprenyl diphospho N acetylglucosamine N acetylmannosamine + CDPglycerol -> CMP + H+ + Undecaprenyl diphospho N acetylglucosamine N acetylmannosamine glycerolphosphate in the cytosol. CDP glycerol glycerophosphotransferase, encoded by lp_0268.
- 25 CDPribitol + Undecaprenyl diphospho N acetylglucosamine N acetylmannosamine glycerolphosphate -> 25 H+ + Undecaprenyl teichoic acid with ribitol + 25 CMP in the cytosol. CDP ribitol phosphoribitoltransferase 25 units with ribitol P, encoded by lp_1819 and lp_0343 and lp_0344.
- 2 Pyruvate + H+ -> CO2 + (S)-2-Acetolactate in the cytosol. Acetolactate synthase (EC 2.2.1.6), encoded by lp_1005.
- H+ + (S)-2-Acetolactate -> CO2 + R Acetoin in the cytosol. Acetolactate decarboxylase (EC 4.1.1.5), encoded by lp_2030.
- All-trans-Octaprenyl diphosphate + NAD+ + 1,4-Dihydroxy-2-naphthoate -> Diphosphate + CO2 + 2-Demethylmenaquinone 8 + NADH in the cytosol. 1 4 dihydroxy 2 naphthoate octaprenyltransferase, encoded by lp_1135.
- H2O + Alpha,alpha'-Trehalose 6-phosphate -> D-Glucose 6-phosphate + D-Glucose in the cytosol. Trehalose-6-phosphate hydrolase (EC 3.2.1.122, 3.2.1.93), encoded by lp_3641.
- D-Glucose 6-phosphate <-> Beta D glucose 6 phosphate in the cytosol. Glucose 6 phosphate isomerase (EC 5.1.3.15, 5.3.1.9), encoded by lp_2502.
- Beta D glucose 6 phosphate <-> Beta D Glucose 1 phosphate in the cytosol. B phosphoglucomutase (EC 5.4.2.6), encoded by lp_0027.
- Phosphate + Maltose <-> Beta D Glucose 1 phosphate + D-Glucose in the cytosol. Maltose phosphorylase (EC 2.4.1.8), encoded by lp_0028 or lp_0181.
- D-Glucose + ATP -> D-Glucose 6-phosphate + ADP + H+ in the cytosol. Hexokinase (D-glucose:ATP) (EC 2.7.1.1, 2.7.1.2), encoded by lp_1573.
- D-Glucose 1-phosphate <-> D-Glucose 6-phosphate in the cytosol. Phosphoglucomutase (EC 5.4.2.2, 5.4.2.5, 5.4.2.8), encoded by lp_0820.
- D-Glucose 6-phosphate + NADP+ <-> NADPH + H+ + 6-phospho-D-glucono-1,5-lactone in the cytosol. Glucose 6-phosphate dehydrogenase (EC 1.1.1.363, 1.1.1.49), encoded by lp_2681.
- H2O + 6-phospho-D-glucono-1,5-lactone -> H+ + 6-Phospho-D-gluconate in the cytosol. 6-phosphogluconolactonase (EC 3.1.1.31), encoded by lp_2219.
- NADP+ + 6-Phospho-D-gluconate -> CO2 + NADPH + D-Ribulose 5-phosphate in the cytosol. Phosphogluconate dehydrogenase (EC 1.1.1.351, 1.1.1.44), encoded by lp_1541 or lp_1251.
- D-Ribulose 5-phosphate <-> D-Xylulose 5-phosphate in the cytosol. Ribulose 5-phosphate 3-epimerase (EC 5.1.3.1), encoded by lp_1621.
- D-Erythrose 4-phosphate + D-Xylulose 5-phosphate <-> D-Fructose 6-phosphate + Glyceraldehyde 3-phosphate in the cytosol. Transketolase (EC 2.2.1.1), encoded by lp_3538.
- D-Fructose 6-phosphate + L-Glutamine -> L-Glutamate + D-Glucosamine 6-phosphate in the cytosol. Glutamine-fructose-6-phosphate transaminase (EC 2.6.1.16), encoded by lp_0822.
- H2O + D-Glucosamine 6-phosphate -> D-Fructose 6-phosphate + Ammonium in the cytosol. Glucosamine-6-phosphate deaminase (EC 3.5.99.6), encoded by lp_0226.
- D-Mannose 6-phosphate <-> D-Fructose 6-phosphate in the cytosol. Mannose-6-phosphate isomerase (EC 5.3.1.8), encoded by lp_2384.
- D-Glucosamine 1-phosphate <-> D-Glucosamine 6-phosphate in the cytosol. Phosphoglucosamine mutase (EC 5.4.2.10), encoded by lp_0820.
- N2-Acetyl-L-ornithine + 2-Oxoglutarate <-> L-Glutamate + N-Acetyl-L-glutamate 5-semialdehyde in the cytosol. Acetylornithine transaminase (EC 2.6.1.11), encoded by lp_0531.
- Phosphate + N-Acetyl-L-glutamate 5-semialdehyde + NADP+ <-> NADPH + H+ + N-Acetyl-L-glutamyl 5-phosphate in the cytosol. N-acetyl-g-glutamyl-phosphate reductase (EC 1.2.1.38), encoded by lp_0528.
- 2-Oxoglutarate + L-Phenylalanine <-> L-Glutamate + Phenylpyruvate in the cytosol. Phenylalanine transaminase (EC 2.6.1.1, 2.6.1.42, 2.6.1.5, 2.6.1.57, 2.6.1.58, 2.6.1.9), encoded by lp_2551.
- 2-Oxoglutarate + L-Phenylalanine <-> L-Glutamate + Phenylpyruvate in the cytosol. Phenylalanine transaminase (EC 2.6.1.1, 2.6.1.42, 2.6.1.5, 2.6.1.57, 2.6.1.58, 2.6.1.9), encoded by lp_1739 or lp_1280.
- 2-Oxoglutarate + L-Tryptophan <-> L-Glutamate + Indolepyruvate in the cytosol. Tryptophan transaminase (EC 2.6.1.27), encoded by lp_1280.
- N2-Acetyl-L-ornithine + L-Glutamate <-> L Ornithine + N-Acetyl-L-glutamate in the cytosol. Ornithine transacetylase (EC 2.3.1.35), encoded by lp_0529.
- ATP + N-Acetyl-L-glutamate -> ADP + N-Acetyl-L-glutamyl 5-phosphate in the cytosol. Acetylglutamate kinase (EC 2.7.2.8), encoded by lp_0530.
- L-Arginine [extracellular space] + L Ornithine [cytosol] <-> L Ornithine [extracellular space] + L-Arginine [cytosol]. Arginineornithine antiporter, encoded by lp_0888.
- N(omega)-(L-Arginino)succinate <-> Fumarate + L-Arginine in the cytosol. Argininosuccinate lyase (EC 4.3.2.1), encoded by lp_0776.
- FAD + Succinate <-> FADH2 + Fumarate in the cytosol. Succinate dehydrogenase (EC 1.3.5.1), encoded by lp_1424.
- Fumarate + H+ + NADH <-> NAD+ + Succinate in the cytosol. Fumarate reductase NADH, encoded by lp_1113.
- L-Glutamate + 2-Oxo-3-hydroxy-4-phosphobutanoate <-> 2-Oxoglutarate + O-Phospho-4-hydroxy-L-threonine in the cytosol. O-Phospho-4-hydroxy-L-threonine:2-oxoglutarate aminotransferase (EC 2.6.1.52), encoded by lp_0204.
- D-Glutamate <-> L-Glutamate in the cytosol. Glutamate racemase (EC 5.1.1.3), encoded by lp_2268.
- L-Glutamate + 3-(Imidazol-4-yl)-2-oxopropyl phosphate -> 2-Oxoglutarate + H+ + L-Histidinol phosphate in the cytosol. Histidinol phosphate transaminase (EC 2.6.1.9), encoded by lp_2551.
- L-Glutamate + TRNA (Glu) + ATP -> Diphosphate + L-Glutamyl-tRNA(Glu) + H+ + AMP in the cytosol. Glutamyl tRNA synthetase, encoded by lp_0609.
- L-Glutamate + Ammonium + ATP -> Phosphate + L-Glutamine + ADP + H+ in the cytosol. Glutamine synthetase (EC 6.3.1.2), encoded by lp_1581.
- L-Glutamine + H2O + UTP + ATP -> L-Glutamate + Phosphate + ADP + CTP + 2 H+ in the cytosol. CTP synthase (glutamine) (EC 6.3.4.2), encoded by lp_0481.
- L-Glutamate + TRNA(Gln) + ATP -> Diphosphate + Glutamine tRNA charged with glutamate + H+ + AMP in the cytosol. Glutamyl tRNAgln synthetase, encoded by lp_0609.
- Glutamine tRNA charged with glutamate + Ammonium + ATP -> Diphosphate + L-Glutaminyl-tRNA(Gln) + H+ + AMP in the cytosol. Glutaminyl tRNA synthetase, encoded by lp_1149 and lp_1147 and lp_1148.
- L-Glutamine + L-Aspartate + H2O + ATP -> L-Asparagine + L-Glutamate + Diphosphate + H+ + AMP in the cytosol. Asparagine synthase (glutamine-hydrolysing) (EC 6.3.5.4), encoded by lp_0980.
- L-Asparagine + H2O -> L-Aspartate + Ammonium in the cytosol. L-asparaginase (EC 3.5.1.1, 3.5.1.38, 3.5.5.4), encoded by lp_2738.
- L-Aspartate + IMP + GTP -> Phosphate + GDP + N6-(1,2-Dicarboxyethyl)-AMP + 2 H+ in the cytosol. Adenylosuccinate synthase (EC 6.3.4.4), encoded by lp_3270.
- N6-(1,2-Dicarboxyethyl)-AMP -> Fumarate + AMP in the cytosol. Adenylsuccinate lyase (EC 4.3.2.2), encoded by lp_3269.
- Carbamoyl phosphate + L-Aspartate -> Phosphate + H+ + N-Carbamoyl-L-aspartate in the cytosol. Aspartate carbamoyltransferase (EC 2.1.3.2), encoded by lp_2703.
- H2O + (S)-Dihydroorotate <-> H+ + N-Carbamoyl-L-aspartate in the cytosol. Dihydroorotase (EC 3.5.2.3), encoded by lp_2702.
- 5-amino-1-(5-phospho-D-ribosyl)imidazole-4-carboxylate + L-Aspartate + ATP <-> (S)-2-[5-Amino-1-(5-phospho-D-ribosyl)imidazole-4-carboxamido]succinate + Phosphate + ADP + H+ in the cytosol. Phosphoribosylaminoimidazolesuccinocarboxamide synthase (EC 6.3.2.6), encoded by lp_2727.
- (S)-2-[5-Amino-1-(5-phospho-D-ribosyl)imidazole-4-carboxamido]succinate -> Fumarate + 5-Amino-1-(5-Phospho-D-ribosyl)imidazole-4-carboxamide in the cytosol. Adenylosuccinate lyase (EC 4.3.2.2), encoded by lp_3269.
- L-Citrulline + L-Aspartate + ATP -> Diphosphate + N(omega)-(L-Arginino)succinate + H+ + AMP in the cytosol. Argininosuccinate synthase (EC 6.3.4.5), encoded by lp_0775.
- L-Aspartate + ATP <-> ADP + 4-Phospho-L-aspartate in the cytosol. Aspartate kinase (EC 2.7.2.4), encoded by lp_2308.
- Phosphate + NADP+ + L-Aspartate 4-semialdehyde <-> NADPH + 4-Phospho-L-aspartate + H+ in the cytosol. Aspartate-semialdehyde dehydrogenase (EC 1.2.1.11), encoded by lp_2570.
- D-Aspartate <-> L-Aspartate in the cytosol. Aspartate racemase (EC 5.1.1.13), encoded by lp_1523.
- L-Asparagine + TRNA Asn C10H17O10PR2 + ATP -> Diphosphate + L-Asparaginyl-tRNA(Asn) + H+ + AMP in the cytosol. Asparaginyl tRNA synthetase (EC 6.1.1.22), encoded by lp_1740.
- L-Glutamine + H2O + 2 ATP + Bicarbonate -> L-Glutamate + 2 ADP + Phosphate + Carbamoyl phosphate + 2 H+ in the cytosol. Carbamoyl-phosphate synthase (glutamine-hydrolysing) (EC 6.3.5.5), encoded by lp_2701 and lp_2700.
- L-Glutamine + N2-Formyl-N1-(5-phospho-D-ribosyl)glycinamide + H2O + ATP -> L-Glutamate + 2-(Formamido)-N1-(5-phospho-D-ribosyl)acetamidine + ADP + Phosphate + 2 H+ in the cytosol. Phosphoribosylformylglycinamidine synthase (EC 6.3.5.3), encoded by lp_2726 and lp_2725 and lp_2724.
- 2-(Formamido)-N1-(5-phospho-D-ribosyl)acetamidine + ATP -> Phosphate + ADP + H+ + 5-amino-1-(5-phospho-D-ribosyl)imidazole in the cytosol. Phosphoribosylaminoimidazole synthetase (EC 6.3.3.1), encoded by lp_2722.
- H2O + 5-amino-1-(5-phospho-D-ribosyl)imidazole -> Glycolaldehyde + Phosphate + 0.5 O2 + 4-Amino-5-hydroxymethyl-2-methylpyrimidine in the cytosol. 4 amino 5 hydroxymethyl 2 methylpyrimidine synthetase, encoded by lp_1072 or lp_2936.
- CO2 + 5-amino-1-(5-phospho-D-ribosyl)imidazole -> H+ + 5-amino-1-(5-phospho-D-ribosyl)imidazole-4-carboxylate in the cytosol. Phosphoribosylaminoimidazole carboxylase (EC 4.1.1.21), encoded by lp_2729 and lp_2728.
- L-Glutamine + H2O + Xanthosine 5'-phosphate + ATP -> L-Glutamate + GMP + Diphosphate + 2 H+ + AMP in the cytosol. GMP synthase (EC 6.3.5.2), encoded by lp_0914.
- GMP + ATP <-> ADP + GDP in the cytosol. Guanylate kinase (GMP:ATP) (EC 2.7.4.8), encoded by lp_1612.
- GMP + DATP <-> DADP + GDP in the cytosol. Guanylate kinase  GMPdATP (EC 2.7.4.8), encoded by lp_1612.
- ATP + DAMP <-> ADP + DADP in the cytosol. Deoxyadenylate kinase (EC 2.7.4.11, 2.7.4.13, 2.7.4.3), encoded by lp_1058.
- NADPH + GMP + 2 H+ -> NADP+ + IMP + Ammonium in the cytosol. GMP reductase (EC 1.7.1.7), encoded by lp_3271.
- H2O + IMP <-> 5-Formamido-1-(5-phospho-D-ribosyl)imidazole-4-carboxamide in the cytosol. IMP cyclohydrolase (EC 2.1.2.3, 3.5.4.10), encoded by lp_2720.
- IMP + H2O + NAD+ -> Xanthosine 5'-phosphate + H+ + NADH in the cytosol. IMP dehydrogenase (EC 1.1.1.205), encoded by lp_3194.
- L-Glutamine + 5-[(5-phospho-1-deoxyribulos-1-ylamino)methylideneamino]-1-(5-phosphoribosyl)imidazole-4-carboxamide -> L-Glutamate + D-erythro-1-(Imidazol-4-yl)glycerol 3-phosphate + 2 H+ + 5-Amino-1-(5-Phospho-D-ribosyl)imidazole-4-carboxamide in the cytosol. Imidazole glycerol 3 phosphate synthase (EC 2.4.2.-, 4.1.3.-), encoded by lp_2554 and lp_2557.
- H2O + L-Glutamine + 5-Phospho-alpha-D-ribose 1-diphosphate -> L-Glutamate + 5-Phospho-beta-D-ribosylamine + Diphosphate in the cytosol. Glutamine phosphoribosyldiphosphate amidotransferase (EC 2.4.2.14), encoded by lp_2723.
- 5-Phospho-beta-D-ribosylamine + Glycine + ATP -> Phosphate + N1-(5-Phospho-D-ribosyl)glycinamide + ADP + H+ in the cytosol. Phosphoribosylglycinamide synthase (EC 6.3.4.13), encoded by lp_2719.
- 4-Methyl-2-oxopentanoate + L-Tryptophan <-> Indolepyruvate + L-Leucine in the cytosol. Aromatic amino acid aminotransferase tryptophan, encoded by lp_1280.
- L-Tryptophan + (S)-3-Methyl-2-oxopentanoate <-> Indolepyruvate + L-Isoleucine in the cytosol. Aromatic amino acid aminotransferase tryptophan, encoded by lp_1280.
- L-Isoleucine + ATP + TRNA(Ile) -> Diphosphate + L-Isoleucyl-tRNA(Ile) + H+ + AMP in the cytosol. Isoleucyl tRNA synthetase, encoded by lp_2187.
- L-Isoleucine [extracellular space] + H+ [extracellular space] <-> L-Isoleucine [cytosol] + H+ [cytosol]. L isoleucine reversible transport via proton symport, encoded by lp_2213.
- L-Tyrosine + (S)-3-Methyl-2-oxopentanoate <-> L-Isoleucine + 3-(4-Hydroxyphenyl)pyruvate in the cytosol. Aromatic amino acid aminotransferase tyrosine, encoded by lp_1280.
- Indolepyruvate + L-Tyrosine <-> 3-(4-Hydroxyphenyl)pyruvate + L-Tryptophan in the cytosol. Aromatic amino acid aminotransferase tyrosine, encoded by lp_1280.
- L-Tyrosine + Phenylpyruvate <-> 3-(4-Hydroxyphenyl)pyruvate + L-Phenylalanine in the cytosol. Aromatic amino acid aminotransferase tyrosine, encoded by lp_1280.
- 4-Methyl-2-oxopentanoate + L-Tyrosine <-> L-Leucine + 3-(4-Hydroxyphenyl)pyruvate in the cytosol. Aromatic amino acid aminotransferase tyrosine, encoded by lp_1280.
- 4-Methyl-2-oxopentanoate + L-Phenylalanine <-> L-Leucine + Phenylpyruvate in the cytosol. Aromatic amino acid aminotransferase phenylalanine, encoded by lp_1280.
- H+ [extracellular space] + L-Leucine [extracellular space] <-> L-Leucine [cytosol] + H+ [cytosol]. L leucine reversible transport via proton symport, encoded by lp_2213.
- Indolepyruvate + L-Phenylalanine <-> L-Tryptophan + Phenylpyruvate in the cytosol. Aromatic amino acid aminotransferase phenylalanine, encoded by lp_1280.
- L-Phenylalanine + (S)-3-Methyl-2-oxopentanoate <-> L-Isoleucine + Phenylpyruvate in the cytosol. Aromatic amino acid aminotransferase phenylalanine, encoded by lp_1280.
- TRNA(Phe) + ATP + L-Phenylalanine -> Diphosphate + L-Phenylalanyl-tRNA(Phe) + H+ + AMP in the cytosol. Phenylalanyl tRNA synthetase, encoded by lp_1558 and lp_1559.
- Alpha-D-Ribose 5-phosphate + D-Xylulose 5-phosphate <-> Glyceraldehyde 3-phosphate + Sedoheptulose 7-phosphate in the cytosol. Transketolase (EC 2.2.1.1), encoded by lp_3538.
- D-Ribulose 5-phosphate -> 3,4-dihydroxy-2-butanone 4-phosphate + H+ + Formate in the cytosol. 3,4-Dihydroxy-2-butanone-4-phosphate synthase (EC 4.1.99.12), encoded by lp_1437.
- 3,4-dihydroxy-2-butanone 4-phosphate + 4-(1-D-Ribitylamino)-5-aminouracil -> 2 H2O + 6,7-Dimethyl-8-(1-D-ribityl)lumazine + Phosphate in the cytosol. Riboflavin synthase (EC 2.5.1.78, 2.5.1.9), encoded by lp_1436.
- 2 6,7-Dimethyl-8-(1-D-ribityl)lumazine -> 4-(1-D-Ribitylamino)-5-aminouracil + Riboflavin in the cytosol. Riboflavin synthase (EC 2.5.1.9), encoded by lp_1438.
- NADPH + H+ + Riboflavin -> Reduced riboflavin + NADP+ in the cytosol. Flavin reductase (EC 1.5.1.30, 1.5.1.41), encoded by lp_0829.
- ATP + Riboflavin -> ADP + H+ + FMN in the cytosol. Riboflavin kinase (EC 2.7.1.26), encoded by lp_2031.
- H+ + ATP + FMN -> Diphosphate + FAD in the cytosol. FMN adenylyltransferase (EC 2.7.7.2), encoded by lp_2031.
- ATP + GTP -> Guanosine 3'-diphosphate 5'-triphosphate + H+ + AMP in the cytosol. GTP diphosphokinase (EC 2.7.6.5), encoded by lp_1987 or lp_2223.
- Phosphate [cytosol] + ADP [cytosol] + 3 H+ [extracellular space] <-> H2O [cytosol] + ATP [cytosol] + 2 H+ [cytosol]. ATP synthase three protons for one ATP, encoded by lp_2370 and lp_2363 and lp_2364 and lp_2366 and lp_2369 and lp_2368 and lp_2365 and lp_2367.
- ATP + CMP <-> ADP + CDP in the cytosol. Cytidylate kinase (CMP) (EC 2.7.4.14, 2.7.4.25), encoded by lp_1883.
- L-Valine [extracellular space] + H+ [extracellular space] <-> H+ [cytosol] + L-Valine [cytosol]. L valine reversible transport via proton symport, encoded by lp_2213.
- 1-Pyrroline-5-carboxylate + 2 H+ + NADPH -> L-Proline + NADP+ in the cytosol. Pyrroline-5-carboxylate reductase (EC 1.5.1.2), encoded by lp_0561.
- L-Proline + TRNA(Pro) + ATP -> Diphosphate + L-Prolyl-tRNA(Pro) + H+ + AMP in the cytosol. Prolyl tRNA synthetase, encoded by lp_2048.
- H+ + NADH + Phenylacetaldehyde <-> Phenylethyl alcohol + NAD+ in the cytosol. Aryl alcohol dehydrogenase, encoded by lp_3054.
- D Gluconate + ATP -> ADP + H+ + 6-Phospho-D-gluconate in the cytosol. Gluconokinase (EC 2.7.1.12), encoded by lp_1250.
- H+ + O2 + NADH -> NAD+ + Hydrogen peroxide in the cytosol. NADH oxidase (EC 1.6.3.1, 1.6.3.3), encoded by lp_3449 or lp_1925.
- H2O + Salicin 6-phosphate -> 2 Hydroxymethyl phenol + D-Glucose 6-phosphate in the cytosol. Salicin 6 phosphate glucohydrolase (EC 3.2.1.86), encoded by lp_2777.
- L-Homocysteine + S-Adenosyl-L-methionine -> H+ + L-Methionine + S-Adenosyl-L-homocysteine in the cytosol. Homocysteine S-methyltransferase (EC 2.1.1.-, 2.1.1.10), encoded by lp_2202.
- TRNA(Met) + ATP + L-Methionine -> Diphosphate + H+ + L-Methionyl-tRNA (Met) + AMP in the cytosol. Methionyl tRNA synthetase, encoded by lp_0454.
- D-Galactose <-> Alpha D galactose in the cytosol. Aldose 1 epimerase, encoded by lp_0826.
- Alpha D galactose + ATP -> Alpha-D-Galactose 1-phosphate + H+ + ADP in the cytosol. Galactokinase, encoded by lp_3482.
- Alpha-D-Galactose 1-phosphate + UTP + H+ <-> UDPgalactose + Diphosphate in the cytosol. Galactose 1 phosphate uridylyltransferase (EC 2.7.7.10, 2.7.7.64), encoded by lp_3480.
- Meso-2,6-Diaminoheptanedioate + H+ -> CO2 + L-Lysine in the cytosol. Diaminopimelate decarboxylase (EC 4.1.1.20), encoded by lp_1713.
- TRNA(Lys) + ATP + L-Lysine -> Diphosphate + L-Lysine-tRNA (Lys) + H+ + AMP in the cytosol. Lysyl tRNA synthetase, encoded by lp_0550.
- H2O [cytosol] + L-Methionine [extracellular space] + ATP [cytosol] -> Phosphate [cytosol] + L-Methionine [cytosol] + ADP [cytosol] + H+ [cytosol]. L-methionine transport via ABC system, encoded by (lp_1745 and lp_1744) or (lp_1745 and lp_1744) or (lp_1746 and lp_1744 and lp_1745) or (lp_1745 and lp_1744).
- NAD+ + Prephenate -> NADH + 3-(4-Hydroxyphenyl)pyruvate + CO2 in the cytosol. Prephenate dehydrogenase (EC 1.3.1.12), encoded by lp_2034.
- 0.01 1 2 diacylglycerol lactis specific + ATP -> ADP + 0.01 Phosphatidic acid Lactis specific + H+ in the cytosol. Diacylglycerol kinase Lactis specific, encoded by lp_1968.
- H2O + N Formyl L methionine -> Formate + L-Methionine in the cytosol. Formylmethionine deformylase (EC 3.5.1.31), encoded by lp_2155.
- (S)-Dihydroorotate + NAD+ -> Orotate + H+ + NADH in the cytosol. Dihydoorotic acid dehydrogenase NAD, encoded by lp_2699. Closed in the default model.
- (S)-Dihydroorotate + O2 <-> Orotate + Hydrogen peroxide in the cytosol. Dihydoorotic acid dehydrogenase  irreversible (EC 1.3.99.11), encoded by lp_2699.
- Diphosphate + Orotidine 5'-phosphate <-> Orotate + 5-Phospho-alpha-D-ribose 1-diphosphate in the cytosol. Orotate phosphoribosyltransferase (EC 2.4.2.10), encoded by lp_2697.
- Alpha-D-Ribose 5-phosphate + ATP <-> 5-Phospho-alpha-D-ribose 1-diphosphate + H+ + AMP in the cytosol. Phosphoribosylpyrophosphate synthetase (EC 2.7.6.1), encoded by lp_0471.
- Guanine + 5-Phospho-alpha-D-ribose 1-diphosphate -> Diphosphate + GMP in the cytosol. Guanine phosphoribosyltransferase (EC 2.4.2.22, 2.4.2.7, 2.4.2.8), encoded by lp_0546.
- 5-Phospho-alpha-D-ribose 1-diphosphate + H+ + Nicotinate -> Diphosphate + Nicotinate D-ribonucleotide in the cytosol. NAPRTase (rev) (EC 2.4.2.11), encoded by lp_0565.
- Nicotinate D-ribonucleotide + H+ + ATP -> Diphosphate + Deamino-NAD+ in the cytosol. Nicotinate-nucleotide adenylyltransferase (EC 2.7.7.1, 2.7.7.18), encoded by lp_1530.
- 5-Phospho-alpha-D-ribose 1-diphosphate + Xanthine -> Diphosphate + Xanthosine 5'-phosphate in the cytosol. Xanthine phosphoribosyltransferase (EC 2.4.2.22, 2.4.2.8), encoded by lp_1139.
- 5-Phospho-alpha-D-ribose 1-diphosphate + Hypoxanthine -> Diphosphate + IMP in the cytosol. Hypoxanthine phosphoribosyltransferase (Hypoxanthine) (EC 2.4.2.8), encoded by lp_0546.
- 5-Phospho-alpha-D-ribose 1-diphosphate + Adenine -> Diphosphate + AMP in the cytosol. Adenine phosphoribosyltransferase (EC 2.4.2.7, 2.4.2.8), encoded by lp_2086.
- 5-Phospho-alpha-D-ribose 1-diphosphate + Uracil -> Diphosphate + UMP in the cytosol. Uracil phosphoribosyltransferase (EC 2.4.2.9), encoded by lp_2374.
- UMP + ATP -> UDP + ADP in the cytosol. UMP kinase (EC 2.7.4.14, 2.7.4.22, 2.7.4.4), encoded by lp_2053.
- 5-Phospho-alpha-D-ribose 1-diphosphate + ATP -> Diphosphate + 1-(5-Phosphoribosyl)-ATP in the cytosol. ATP phosphoribosyltransferase (EC 2.4.2.17), encoded by lp_2560.
- Phosphoenolpyruvate + Shikimate 5-phosphate <-> 5-O-(1-Carboxyvinyl)-3-phosphoshikimate + Phosphate in the cytosol. 3-phosphoshikimate 1-carboxyvinyltransferase (EC 2.5.1.19), encoded by lp_2035.
- 5-O-(1-Carboxyvinyl)-3-phosphoshikimate -> Chorismate + Phosphate in the cytosol. Chorismate synthase (EC 4.2.3.5), encoded by lp_2037.
- Ethanol + NAD+ <-> H+ + NADH + Acetaldehyde in the cytosol. Alcohol dehydrogenase (ethanol) (EC 1.1.1.1, 1.1.1.71), encoded by lp_3662 or lp_2873.
- Acetaldehyde + NAD+ + CoA <-> Acetyl-CoA + H+ + NADH in the cytosol. Acetaldehyde dehydrogenase (acetylating) (EC 1.2.1.10), encoded by lp_3662.
- Acetyl-CoA + Spermidine -> H+ + CoA + N1-Acetylspermidine in the cytosol. Spermidine acetyltransferase (EC 2.3.1.57), encoded by lp_3252.
- Acetyl-CoA + ATP + Bicarbonate -> Phosphate + Malonyl CoA + ADP + H+ in the cytosol. Acetyl-CoA carboxylase (EC 6.4.1.2), encoded by lp_1678 and lp_1680 and lp_0337 and lp_1679 and lp_1676.
- Acyl carrier Protein + Malonyl CoA -> CoA + Malonyl acyl carrier protein in the cytosol. Malonyl CoAacyl carrier protein S malonyltransferase, encoded by lp_1673.
- Tetradecanoyl acyl carrier protein + Malonyl acyl carrier protein + H+ -> Acyl carrier Protein + CO2 + 3 Oxohexadecanoyl acp in the cytosol. Tetradecanoyl acyl carrier proteinmalonyl acyl carrier protein C acyltransferase, encoded by lp_1675.
- 3 Oxohexadecanoyl acp + NADPH + H+ -> 3R 3 Hydroxypalmitoyl acyl carrier protein + NADP+ in the cytosol. 3R 3 Hydroxypalmitoyl acyl carrier proteinNADP oxidoreductase, encoded by lp_1674.
- 3R 3 Hydroxypalmitoyl acyl carrier protein -> H2O + Trans Hexadec 2 enoyl acyl carrier protein in the cytosol. 3R 3 Hydroxypalmitoyl acyl carrier protein hydro lyase, encoded by lp_1670.
- H+ + NADH + Trans Hexadec 2 enoyl acyl carrier protein -> Hexadecanoyl acyl carrier protein + NAD+ in the cytosol. Hexadecanoyl acyl carrier proteinmalonyl CoA C acyltransferase, encoded by lp_1681.
- 0.09 Tetradecanoyl acyl carrier protein + 0.005 Cis Tetradec 2 enoyl acyl carrier protein + 0.44 Cis Octadec 2 enoyl acyl carrier protein + 0.01 Octadecanoyl acyl carrier protein + 0.295 Hexadecanoyl acyl carrier protein + 0.03 Cis Hexadec 2 enoyl acyl carrier protein + 0.13 Cyclopropanoyl octadecanoyl acyl carrier protein + 0.01 1 Acyl sn glycerol 3 phosphate lactis specific -> Acyl carrier Protein + 0.01 Phosphatidic acid Lactis specific in the cytosol. 1 Acyl glycerol 3 phosphate acyltransferase lactis specific specific, encoded by lp_2060.
- Malonyl acyl carrier protein + Hexadecanoyl acyl carrier protein + H+ -> Acyl carrier Protein + CO2 + 3 Oxooctadecanoyl acp in the cytosol. Hexadecanoyl acyl carrier proteinmalonyl acyl carrier protein C acyltransferase, encoded by lp_1675.
- NADPH + H+ + 3 Oxooctadecanoyl acp -> 3R 3 Hydroxyoctadecanoyl acyl carrier protein + NADP+ in the cytosol. 3R 3 Hydroxyoctadecanoyl acyl carrier proteinNADP oxidoreductase, encoded by lp_1674.
- 3R 3 Hydroxyoctadecanoyl acyl carrier protein -> H2O + Trans Octadec 2 enoyl acyl carrier protein in the cytosol. 3R 3 Hydroxyoctadecanoyl acyl carrier protein hydro lyase, encoded by lp_1670.
- H+ + NADH + Trans Octadec 2 enoyl acyl carrier protein -> Octadecanoyl acyl carrier protein + NAD+ in the cytosol. Octadecanoyl acyl carrier proteinmalonyl CoA C acyltransferase, encoded by lp_1681.
- Dodecanoyl acyl carrier protein + Malonyl acyl carrier protein + H+ -> Acyl carrier Protein + 3 Oxotetradecanoyl acyl carrier protein + CO2 in the cytosol. Dodecanoyl acyl carrier proteinmalonyl acyl carrier protein C acyltransferase, encoded by lp_1675.